GintestinalisAssemblageAWB (maureencarey/paradigm): Phospholipid Biosynthesis
Organism: an organism or community that the file does not name
7 reactions and 7 genes.
The model file names no subsystems; reactions are grouped by the subsystem or pathway that their identifiers have in BiGG, VMH, KEGG or MetaCyc, so a group may be only a fragment of its pathway.

1. 1 phosphatidylinositol 3 kinase  yeast specific
   ATP + 0.01 Phosphatidyl 1D myo inositol yeast specific -> ADP + H+ + 0.01 Phosphatidyl 1D myo 3 inositol yeast specific  (cytosol)
   Genes: GL50803_14855-t26_1-p1 or GL50803_35180-t26_1-p1

2. Phosphatidylinositol 3 phosphate 5 kinase  yeast specfic
   ATP + 0.01 Phosphatidyl 1D myo 3 inositol yeast specific -> ADP + H+ + 0.01 1 Phosphatidyl D myo inositol 3 5 bisphosphate yeast specific  (cytosol)
   Genes: GL50803_17411-t26_1-p1

3. 1 phosphatidylinositol 3 5 bisphosphate 5 phosphatase  yeast specific
   H2O + 0.01 1 Phosphatidyl D myo inositol 3 5 bisphosphate yeast specific -> Phosphate + 0.01 Phosphatidyl 1D myo 3 inositol yeast specific  (cytosol)
   Genes: GL50803_14787-t26_1-p1

4. CDP Diacylglycerol synthetase  yeast specific
   CTP + H+ + 0.01 Phosphatidate yeast specific -> 0.01 CDPdiacylglycerol yeast specific + Diphosphate  (cytosol)
   Genes: GL50803_16906-t26_1-p1

5. Phosphatidylinositol 4 kinase  yeast specific
   ATP + 0.01 Phosphatidyl 1D myo inositol yeast specific -> ADP + H+ + 0.01 Phosphatidyl 1D myo 4 inositol yeast specific  (cytosol)
   Genes: GL50803_16558-t26_1-p1

6. Phosphatidylinositol 4 phosphate 5 kinase  yeast specfic
   ATP + 0.01 Phosphatidyl 1D myo 4 inositol yeast specific -> ADP + H+ + 0.01 1 Phosphatidyl D myo inositol 4 5 bisphosphate yeast specific  (cytosol)
   Genes: GL50803_11897-t26_1-p1 or GL50803_17411-t26_1-p1

7. 1 phosphatidylinositol 4 5 bisphosphate 5 phosphatase  yeast specific
   H2O + 0.01 1 Phosphatidyl D myo inositol 4 5 bisphosphate yeast specific -> Phosphate + 0.01 Phosphatidyl 1D myo 4 inositol yeast specific  (cytosol)
   Genes: GL50803_14787-t26_1-p1

Genes: GL50803_14787-t26_1-p1, GL50803_14855-t26_1-p1, GL50803_35180-t26_1-p1, GL50803_17411-t26_1-p1, GL50803_16906-t26_1-p1, GL50803_11897-t26_1-p1, GL50803_16558-t26_1-p1